16bestgem Phytophthora infestans: fatty acid beta-oxidation VI (peroxisome)
Organism: Phytophthora infestans
5 reactions and 44 genes.

1. 2,3,4-saturated fatty acyl-CoA synthetase (ACYLCOASYN-RXN)
   a 2,3,4-saturated fatty acid + CoA + ATP -> a 2,3,4-saturated fatty acyl CoA + diphosphate + AMP  (cytosol)
   Genes: (PITG_11274T0 and PITG_08744T0) or (PITG_01295T0) or (PITG_08744T0) or (PITG_01988T0 and PITG_02000T0) or (PITG_14181T0) or (PITG_01988T0 and PITG_11274T0 and PITG_02000T0 and PITG_08744T0) or (PITG_06566T0 and PITG_11656T0 and PITG_06570T0 and PITG_06574T0 and PITG_11655T0)

2. acyl-CoA oxidase (octadecanoyl-CoA), peroxisomal (RXN-11026)
   a 2,3,4-saturated fatty acyl CoA + dioxygen -> a (2E)-2-enoyl-CoA + hydrogen peroxide  (cytosol)
   Genes: (PITG_05485T0 and PITG_05486T0) or (PITG_07953T0) or (PITG_10305T0 and PITG_10443T0 and PITG_10437T0 and PITG_10309T0 and PITG_19252T0 and PITG_10430T0) or (PITG_00080T0) or (PITG_06755T0) or (PITG_10305T0 and PITG_19252T0 and PITG_10309T0) or (PITG_19253T0)

3. (3S)-3-hydroxyacyl-CoA hydro-lyase (ENOYL-COA-HYDRAT-RXN)
   a (2E)-2-enoyl-CoA + H2O -> a 2,3,4-saturated (3S)-3-hydroxyacyl-CoA  (cytosol)
   Genes: (PITG_17406T0) or (PITG_06693T0) or (PITG_01208T0) or (PITG_03865T0) or (PITG_00264T0) or (PITG_02112T0) or (PITG_02579T0) or (PITG_02853T0) or (PITG_13257T0) or (PITG_17406T0 and PITG_02579T0)

4. (S)-3-hydroxyacyl-CoA:NAD+ oxidoreductase (OHACYL-COA-DEHYDROG-RXN)
   a 2,3,4-saturated (3S)-3-hydroxyacyl-CoA + NAD+ -> a 2,3,4-saturated 3-oxoacyl-CoA + NADH + H+  (cytosol)
   Genes: (PITG_01208T0) or (PITG_08061T0) or (PITG_05542T0) or (PITG_06693T0) or (PITG_08421T0) or (PITG_19054T0) or (PITG_07880T0) or (PITG_02607T0) or (PITG_13257T0) or (PITG_17999T0 and PITG_17998T0) or (PITG_06241T0)

5. 2-methylacetoacetyl-CoA thiolase [misleading] (KETOACYLCOATHIOL-RXN)
   a 2,3,4-saturated 3-oxoacyl-CoA + CoA -> a 2,3,4-saturated fatty acyl CoA + acetyl-CoA  (cytosol)
   Genes: (PITG_07953T0) or (PITG_01208T0) or (PITG_07197T0) or (PITG_06693T0) or (PITG_06674T0) or (PITG_06241T0) or (PITG_06674T0 and PITG_01783T0)